One subsystem of Model Exported from COBRA Toolbox (emilpaulitz/PCM), a genome-scale metabolic model of an organism or community that the file does not name: 3 reactions and 3 genes.

- UDP-6-sulfoquinovose [chloroplast] + [GL0201] DG(16:0/18:2(9Z,12Z)), eukaryotic [chloroplastMembrane] → Uridine diphosphate [chloroplast] + H+, proton [chloroplast] + [GL0501] SQDG(16:0/18:2(9Z,12Z)), eukaryotic [chloroplastMembrane]. sulfoquinovosyl transferase (EC 2.4.1.-), encoded by ATws_4_5G10200.
- O2, oxygen [chloroplast] + 2 H+, proton [chloroplast] + 2 Reduced ferredoxin [chloroplast] + [GL0501] SQDG(16:0/18:2(9Z,12Z)), eukaryotic [chloroplastMembrane] → 2 H2O, water [chloroplast] + 2 Oxidized ferredoxin [chloroplast] + [GL0501] SQDG(16:0/18:3(9Z,12Z,15Z)), eukaryotic [chloroplastMembrane]. sn-2 acyl-lipid omega-3 desaturase, chloroplastic (EC 1.14.19.35), encoded by ATws_4_3G20040.
- O2, oxygen [chloroplast] + 2 H+, proton [chloroplast] + 2 Reduced ferredoxin [chloroplast] + [GL0501] SQDG(16:0/18:2(9Z,12Z)), eukaryotic [chloroplastMembrane] → 2 H2O, water [chloroplast] + 2 Oxidized ferredoxin [chloroplast] + [GL0501] SQDG(16:0/18:3(9Z,12Z,15Z)), eukaryotic [chloroplastMembrane]. sn-2 acyl-lipid omega-3 desaturase, chloroplastic (EC 1.14.19.35), encoded by ATws_4_5G14330.

Subsystem: sulfolipid synthesis, eukaryotic pathway